One subsystem of sf301 (PaulineGHG/aucomana), a genome-scale metabolic model of an organism or community that the file does not name: 3 reactions and 5 genes.

reaction | equation | compartment | EC | gene rule | PMID
Acetyl-CoA:acetyl-CoA C-acetyltransferase | 2 acetyl-CoA ⇌ CoA + acetoacetyl-CoA | cytosol | - | (SF2854) or (SF2420) or (SF3921) | -
(S)-3-Hydroxybutanoyl-CoA:NAD+ oxidoreductase | (S)-3-hydroxybutanoyl-CoA + NAD+ ⇌ acetoacetyl-CoA + NADH + H+ | cytosol | - | (SF2419) or (SF3922) | -
(S)-3-hydroxybutanoyl-CoA dehydrogenase | (S)-3-hydroxybutanoyl-CoA ⇌ H2O + crotonyl-CoA | cytosol | - | SF2419 | -

Subsystem: pyruvate fermentation to butanol II (engineered)